Pathway: Metabolic pathways - Romboutsia sp. CE17 (part 5 of 5)
KEGG pathway roc01100
Organism: Romboutsia sp. CE17 (Prokaryotes > Bacteria > Clostridia > Romboutsia)
The steps and any description are KEGG's general ones. This genome's genes are matched to them by orthology.

[Further reactions]
* Maltodextrin <=> Maltose. Maltodextrin + H2O <=> Maltose (R11262, EC 3.2.1.133). Catalysed by cyclomaltodextrinase / maltogenic alpha-amylase / neopullulanase: HF520_02125.
* Maltose <=> D-Glucose. Amylose + n D-Glucose <=> n Maltose (R05196, EC 2.4.1.25). Catalysed by 4-alpha-glucanotransferase: malQ.
* Tetrahydrobiopterin <=> 7,8-Dihydrobiopterin. Tetrahydrobiopterin + NADP+ <=> 7,8-Dihydrobiopterin + NADPH + H+ (R11765, EC 1.5.1.3). Catalysed by dihydrofolate reductase: HF520_07300.
* Naringenin <=> Naringenin 7-O-beta-D-glucoside. Naringenin 7-O-beta-D-glucoside + H2O <=> Naringenin + beta-D-Glucose (R13081, EC 3.2.1.21). Catalysed by beta-glucosidase: HF520_00675, HF520_04315.
* N-Acetylneuraminate <=> N-Acetyl-D-mannosamine. N-Acetylneuraminate <=> N-Acetyl-D-mannosamine + Pyruvate (R01811, EC 4.1.3.3). Catalysed by N-acetylneuraminate lyase: HF520_01700.
* (S)-4-Hydroxymandelonitrile <=> Dhurrin. Dhurrin + H2O <=> (S)-4-Hydroxymandelonitrile + beta-D-Glucose (R10035, EC 3.2.1.21). Catalysed by beta-glucosidase: HF520_00675, HF520_04315.
* Galactosylceramide <=> GM4. Galactosylceramide + N-Acetylneuraminate <=> GM4 + H2O (R04018, EC 3.2.1.18). Catalysed by sialidase-1: HF520_08215.
* L-Ribulose 5-phosphate <=> L-Ribulose. ATP + L-Ribulose <=> ADP + L-Ribulose 5-phosphate (R02439, EC 2.7.1.16). Catalysed by L-ribulokinase: HF520_08750.
* Molybdoenzyme molybdenum cofactor <=> Guanylyl molybdenum cofactor. Molybdoenzyme molybdenum cofactor + GTP <=> Guanylyl molybdenum cofactor + Diphosphate (R11581, EC 2.7.7.77). Catalysed by molybdenum cofactor guanylyltransferase: HF520_14920.
* Molybdoenzyme molybdenum cofactor <=> Cytidylyl molybdenum cofactor. Molybdoenzyme molybdenum cofactor + CTP <=> Cytidylyl molybdenum cofactor + Diphosphate (R11582, EC 2.7.7.76). Catalysed by molybdenum cofactor cytidylyltransferase: mocA (HF520_06970).
* 5-Oxoproline <=> L-Glutamate. ATP + 5-Oxoproline + 2 H2O <=> ADP + Orthophosphate + L-Glutamate (R00251, EC 3.5.2.9). Catalysed by 5-oxoprolinase (ATP-hydrolysing) subunit A: HF520_05605.
* Propanoate <=> Propanoyl phosphate. ATP + Propanoate <=> ADP + Propanoyl phosphate (R01353, EC 2.7.2.1). Catalysed by acetate kinase: HF520_09640.
* D-Galactosamine 6-phosphate <=> D-Tagatose 6-phosphate. D-Galactosamine 6-phosphate + H2O <=> D-Tagatose 6-phosphate + Ammonia (R08365, EC 3.5.99.-). Catalysed by D-galactosamine 6-phosphate deaminase/isomerase: HF520_01740.
* D-Tagatose 6-phosphate <=> D-Tagatose 1,6-bisphosphate. D-Tagatose 6-phosphate + ATP <=> D-Tagatose 1,6-bisphosphate + ADP (R03236, EC 2.7.1.11, 2.7.1.144). Catalysed by 6-phosphofructokinase 1: pfkA; tagatose 6-phosphate kinase: pfkB (HF520_01730).
* D-Tagatose 1,6-bisphosphate <=> D-Glyceraldehyde 3-phosphate. D-Tagatose 1,6-bisphosphate <=> Glycerone phosphate + D-Glyceraldehyde 3-phosphate (R01069, EC 4.1.2.40). Catalysed by tagatose 1,6-diphosphate aldolase GatY/KbaY: gatY (HF520_01745), HF520_11860.
* D-Tagatose 6-phosphate <=> D-Tagatose 1,6-bisphosphate. CTP + D-Tagatose 6-phosphate <=> CDP + D-Tagatose 1,6-bisphosphate (R03237, EC 2.7.1.11). Catalysed by 6-phosphofructokinase 1: pfkA.
* D-Tagatose 6-phosphate <=> D-Tagatose 1,6-bisphosphate. UTP + D-Tagatose 6-phosphate <=> UDP + D-Tagatose 1,6-bisphosphate (R03238, EC 2.7.1.11). Catalysed by 6-phosphofructokinase 1: pfkA.
* D-Tagatose 6-phosphate <=> D-Tagatose 1,6-bisphosphate. ITP + D-Tagatose 6-phosphate <=> IDP + D-Tagatose 1,6-bisphosphate (R03239, EC 2.7.1.11). Catalysed by 6-phosphofructokinase 1: pfkA.
* Glycerone <=> Glycerone phosphate. Phosphoenolpyruvate + Glycerone <=> Pyruvate + Glycerone phosphate (R01012, EC 2.7.1.121). Catalysed by phosphoenolpyruvate---glycerone phosphotransferase subunit DhaK: dhaK (HF520_06075), dhaK (HF520_08730); phosphoenolpyruvate---glycerone phosphotransferase subunit DhaL: dhaL (HF520_06070), dhaL (HF520_08725); phosphoenolpyruvate---glycerone phosphotransferase subunit DhaM: HF520_06065.
* 4-Aminobutyraldehyde <=> 4-Aminobutanoate. 4-Aminobutyraldehyde + NADP+ + H2O <=> 4-Aminobutanoate + NADPH + H+ (R01986, EC 1.2.1.3). Catalysed by aldehyde dehydrogenase (NAD+): HF520_07975.
* 4-Aminobutyraldehyde <=> 4-Aminobutanoate. 4-Aminobutyraldehyde + NAD+ + H2O <=> 4-Aminobutanoate + NADH + H+ (R02549, EC 1.2.1.3). Catalysed by aldehyde dehydrogenase (NAD+): HF520_07975.
* 3,4-Dihydroxymandelaldehyde <=> 3,4-Dihydroxyphenylethyleneglycol. 3,4-Dihydroxyphenylethyleneglycol + NAD+ <=> 3,4-Dihydroxymandelaldehyde + NADH + H+ (R04880, EC 1.1.1.1). Catalysed by acetaldehyde dehydrogenase / alcohol dehydrogenase: adhE.
* 3'-Phosphoadenylyl sulfate <=> Adenylyl sulfate. 3'-Phosphoadenylyl sulfate + H2O <=> Adenylyl sulfate + Orthophosphate (R00508, EC 3.1.3.7). Catalysed by bifunctional oligoribonuclease and PAP phosphatase NrnA: HF520_08895.
* Lactose <=> alpha-D-Glucose + D-Galactose. Lactose + H2O <=> alpha-D-Glucose + D-Galactose (R01678, EC 3.2.1.23). Catalysed by beta-galactosidase: HF520_01895, HF520_06645.
* Lactose <=> Lactose 6'-phosphate. Protein N(pi)-phospho-L-histidine + Lactose <=> Protein histidine + Lactose 6'-phosphate (R04393, EC 2.7.1.207). Catalysed by lactose PTS system EIIA component: HF520_11840; lactose PTS system EIICB component: HF520_11835.
* Lactose 6'-phosphate <=> D-Galactose 6-phosphate. Lactose 6'-phosphate + H2O <=> beta-D-Glucose + D-Galactose 6-phosphate (R03256, EC 3.2.1.85). Catalysed by 6-phospho-beta-galactosidase: lacG (HF520_11830).
* D-Galactose 6-phosphate <=> D-Tagatose 6-phosphate (R03240, EC 5.3.1.26). Catalysed by galactose-6-phosphate isomerase: lacA (HF520_11850), lacB (HF520_11855).
* sn-Glycerol 3-phosphate <=> Glycerone phosphate. sn-Glycerol 3-phosphate + NAD+ <=> Glycerone phosphate + NADH + H+ (R00842, EC 1.1.1.94). Catalysed by glycerol-3-phosphate dehydrogenase (NAD(P)+): HF520_09960.
* sn-Glycerol 3-phosphate <=> Glycerone phosphate. sn-Glycerol 3-phosphate + NADP+ <=> Glycerone phosphate + NADPH + H+ (R00844, EC 1.1.1.94). Catalysed by glycerol-3-phosphate dehydrogenase (NAD(P)+): HF520_09960.
* sn-Glycerol 3-phosphate <=> Glycerol. ATP + Glycerol <=> ADP + sn-Glycerol 3-phosphate (R00847, EC 2.7.1.30). Catalysed by glycerol kinase: glpK (HF520_05565), glpK (HF520_08430).
* sn-Glycerol 3-phosphate <=> Glycerone phosphate. sn-Glycerol 3-phosphate + FAD <=> Glycerone phosphate + FADH2 (R00848, EC 1.1.5.3). Catalysed by glycerol-3-phosphate dehydrogenase: HF520_04915, HF520_08715.
* sn-Glycerol 3-phosphate <=> 1-Acyl-sn-glycerol 3-phosphate. Acyl phosphate + sn-Glycerol 3-phosphate <=> 1-Acyl-sn-glycerol 3-phosphate + Orthophosphate (R12241, EC 2.3.1.275). Catalysed by acyl phosphate:glycerol-3-phosphate acyltransferase: plsY (HF520_09965).
* 1,2-Diacyl-sn-glycerol <=> Phosphatidate. ATP + 1,2-Diacyl-sn-glycerol <=> ADP + Phosphatidate (R02240, EC 2.7.1.107). Catalysed by diacylglycerol kinase (ATP): HF520_03255; diacylglycerol kinase (ATP): HF520_06820.
* 1,2-Diacyl-sn-glycerol <=> 3-D-Glucosyl-1,2-diacylglycerol. UDP-glucose + 1,2-Diacyl-sn-glycerol <=> UDP + 3-D-Glucosyl-1,2-diacylglycerol (R02689, EC 2.4.1.315). Catalysed by processive 1,2-diacylglycerol beta-glucosyltransferase: HF520_08555, HF520_13355.
* 3-D-Glucosyl-1,2-diacylglycerol <=> Diglucosyldiacylglycerol. 3-D-Glucosyl-1,2-diacylglycerol + UDP-glucose <=> Diglucosyldiacylglycerol + UDP (R04377, EC 2.4.1.315). Catalysed by processive 1,2-diacylglycerol beta-glucosyltransferase: HF520_08555, HF520_13355.
* N-Acetyl-D-glucosamine 6-phosphate <=> D-Glucosamine 6-phosphate. N-Acetyl-D-glucosamine 6-phosphate + H2O <=> D-Glucosamine 6-phosphate + Acetate (R02059, EC 3.5.1.25). Catalysed by N-acetylglucosamine-6-phosphate deacetylase: nagA (HF520_14430).
* N-Acetyl-D-glucosamine 6-phosphate <=> N-Acetyl-D-mannosamine 6-phosphate (R02087, EC 5.1.3.9). Catalysed by N-acylglucosamine-6-phosphate 2-epimerase: HF520_01690.
* Ethylene glycol <=> Glycolaldehyde. Ethylene glycol + NAD+ <=> Glycolaldehyde + NADH + H+ (R01781, EC 1.1.1.77). Catalysed by lactaldehyde reductase: fucO (HF520_02765).
* Taurocholate <=> Cholic acid. Taurocholate + H2O <=> Cholic acid + Taurine (R02797, EC 3.5.1.24). Catalysed by choloylglycine hydrolase: HF520_07105.
* Glycocholate <=> Cholic acid. Glycocholate + H2O <=> Cholic acid + Glycine (R05835, EC 3.5.1.24). Catalysed by choloylglycine hydrolase: HF520_07105.
* CDP-diacylglycerol <=> Phosphatidylglycerophosphate. CDP-diacylglycerol + sn-Glycerol 3-phosphate <=> CMP + Phosphatidylglycerophosphate (R01801, EC 2.7.8.5). Catalysed by CDP-diacylglycerol---glycerol-3-phosphate 3-phosphatidyltransferase: pgsA (HF520_08805).
* Cardiolipin <=> Phosphatidylglycerol. 2 Phosphatidylglycerol <=> Cardiolipin + Glycerol (R07390, EC 2.7.8.-). Catalysed by cardiolipin synthase A/B: cls (HF520_12295), cls (HF520_14475).
* D-Glucose 6-phosphate <=> D-Glucose. ATP + D-Glucose <=> ADP + D-Glucose 6-phosphate (R00299, EC 2.7.1.2). Catalysed by glucokinase: HF520_09265.
* D-Glucose 6-phosphate <=> D-Fructose 6-phosphate (R00771, EC 5.3.1.9). Catalysed by glucose-6-phosphate isomerase: HF520_14815.
* Lactosylceramide <=> Glucosylceramide. Lactosylceramide + H2O <=> Glucosylceramide + D-Galactose (R03355, EC 3.2.1.23). Catalysed by beta-galactosidase: HF520_01895, HF520_06645.
* Cys-Gly <=> Glycine + L-Cysteine. Cys-Gly + H2O <=> L-Cysteine + Glycine (R00899, EC 3.4.13.-). Catalysed by dipeptidase D: HF520_05480, HF520_11365.
* R-S-Cysteinylglycine <=> S-Substituted L-cysteine. R-S-Cysteinylglycine + H2O <=> S-Substituted L-cysteine + Glycine (R04951, EC 3.4.13.-). Catalysed by dipeptidase D: HF520_05480, HF520_11365.
* Nitroalkane <=> Nitrite. Ethylnitronate + Oxygen + Reduced FMN <=> Acetaldehyde + Nitrite + FMN + H2O (R00025, EC 1.13.12.16). Catalysed by nitronate monooxygenase: HF520_05835.
* 4-Hydroxy-2-oxoglutarate <=> Glyoxylate. 4-Hydroxy-2-oxoglutarate <=> Pyruvate + Glyoxylate (R00470, EC 4.1.3.42). Catalysed by 2-dehydro-3-deoxyphosphogluconate aldolase / (4S)-4-hydroxy-2-oxoglutarate aldolase: eda.
* L-Asparagine <=> L-Aspartate. ATP + L-Aspartate + Ammonia <=> AMP + Diphosphate + L-Asparagine (R00483, EC 6.3.1.1). Catalysed by aspartate--ammonia ligase: HF520_04795.
* L-Asparagine <=> L-Aspartate. L-Asparagine + H2O <=> L-Aspartate + Ammonia (R00485, EC 3.5.1.1). Catalysed by L-asparaginase: HF520_11190.
* L-Asparagine <=> L-Aspartate. ATP + L-Aspartate + L-Glutamine + H2O <=> AMP + Diphosphate + L-Asparagine + L-Glutamate (R00578, EC 6.3.5.4). Catalysed by asparagine synthase (glutamine-hydrolysing): asnB (HF520_09830).
* Ethanol <=> Acetaldehyde. Ethanol + NAD+ <=> Acetaldehyde + NADH + H+ (R00754, EC 1.1.1.1). Catalysed by acetaldehyde dehydrogenase / alcohol dehydrogenase: adhE.
* D-Ribose <=> D-Ribose 5-phosphate. ATP + D-Ribose <=> ADP + D-Ribose 5-phosphate (R01051, EC 2.7.1.15). Catalysed by ribokinase: rbsK (HF520_02000).
* ADP-ribose <=> D-Ribose 5-phosphate. ADP-ribose + H2O <=> AMP + D-Ribose 5-phosphate (R01054, EC 3.6.1.13, 3.6.1.-). Catalysed by ADP-ribose diphosphatase: HF520_06180, HF520_09490.
* Butanal <=> Butanoyl-CoA. Butanal + CoA + NAD+ <=> Butanoyl-CoA + NADH + H+ (R01172, EC 1.2.1.10). Catalysed by acetaldehyde dehydrogenase / alcohol dehydrogenase: adhE.
* Butanoylphosphate <=> Butanoyl-CoA. Butanoyl-CoA + Orthophosphate <=> CoA + Butanoylphosphate (R01174, EC 2.3.1.19). Catalysed by phosphate butyryltransferase: HF520_11325.
* O-Acetyl-L-homoserine <=> L-Homocysteine. O-Acetyl-L-homoserine + Hydrogen sulfide <=> L-Homocysteine + Acetate (R01287, EC 2.5.1.49). Catalysed by O-acetylhomoserine (thiol)-lyase: HF520_02590.
* 1,4-beta-D-Xylan <=> D-Xylose. D-Xylose + 1,4-beta-D-Xylan <=> 1,4-beta-D-Xylan + H2O (R01433, EC 3.2.1.37). Catalysed by xylan 1,4-beta-xylosidase: HF520_00670.
* Deoxycytidine <=> dCMP. dCMP + H2O <=> Deoxycytidine + Orthophosphate (R01664, EC 3.1.3.5). Catalysed by 5'/3'-nucleotidase: surE; 5'-nucleotidase / UDP-sugar diphosphatase: HF520_06615.
* Deoxycytidine <=> dCMP. ATP + Deoxycytidine <=> ADP + dCMP (R01666, EC 2.7.1.74). Catalysed by deoxyadenosine/deoxycytidine kinase: HF520_12310.
* (R)-S-Lactoylglutathione <=> (R)-Lactate. (R)-S-Lactoylglutathione + H2O <=> Glutathione + (R)-Lactate (R01736, EC 3.1.2.6). Catalysed by hydroxyacylglutathione hydrolase: HF520_10875, HF520_14930.
* O-Acetyl-L-homoserine <=> L-Homoserine. Acetyl-CoA + L-Homoserine <=> CoA + O-Acetyl-L-homoserine (R01776, EC 2.3.1.31). Catalysed by homoserine O-succinyltransferase/O-acetyltransferase: HF520_02595.
* O-Acetyl-L-homoserine <=> L-Homocysteine. O-Acetyl-L-homoserine + Thiosulfate + Thioredoxin + H+ <=> L-Homocysteine + Sulfite + Thioredoxin disulfide + Acetate (R02026). Catalysed by O-acetylhomoserine (thiol)-lyase: HF520_02590.
* Imidazole-4-acetaldehyde <=> Imidazole-4-acetate. Imidazole-4-acetaldehyde + NAD+ + H2O <=> Imidazole-4-acetate + NADH + H+ (R04065, EC 1.2.1.3). Catalysed by aldehyde dehydrogenase (NAD+): HF520_07975.
* Propane-1,2-diol <=> (S)-Lactaldehyde. Propane-1,2-diol + NAD+ <=> (S)-Lactaldehyde + NADH + H+ (R02257, EC 1.1.1.77). Catalysed by lactaldehyde reductase: fucO.
* (S)-Lactaldehyde <=> Methylglyoxal. (S)-Lactaldehyde + NADP+ <=> Methylglyoxal + NADPH + H+ (R02260, EC 1.1.1.283). Catalysed by methylglyoxal/glyoxal reductase: HF520_08105.
* Nicotinamide-beta-riboside <=> Nicotinamide. Nicotinamide-beta-riboside + Orthophosphate <=> Nicotinamide + alpha-D-Ribose 1-phosphate (R02294, EC 2.4.2.1). Catalysed by purine-nucleoside phosphorylase: HF520_09470; purine-nucleoside phosphorylase: deoD.
* Nicotinamide-beta-riboside <=> Nicotinamide D-ribonucleotide. Nicotinamide D-ribonucleotide + H2O <=> Nicotinamide-beta-riboside + Orthophosphate (R02323, EC 3.1.3.5). Catalysed by 5'/3'-nucleotidase: surE; 5'-nucleotidase / UDP-sugar diphosphatase: HF520_06615.
* Nicotinamide D-ribonucleotide <=> NAD+. ATP + Nicotinamide D-ribonucleotide <=> Diphosphate + NAD+ (R00137, EC 2.7.7.18). Catalysed by nicotinate-nucleotide adenylyltransferase: HF520_02995.
* Propane-1,2-diol <=> Propanal. Propane-1,2-diol <=> Propanal + H2O (R02376, EC 4.2.1.28). Catalysed by propanediol dehydratase large subunit: HF520_07570; propanediol dehydratase medium subunit: HF520_07565; propanediol dehydratase small subunit: HF520_07560.
* Deoxycytidine <=> Deoxyuridine. Deoxycytidine + H2O <=> Deoxyuridine + Ammonia (R02485, EC 3.5.4.5). Catalysed by cytidine deaminase: HF520_02760, HF520_06225.
* Deoxyuridine <=> dUMP. ATP + Deoxyuridine <=> ADP + dUMP (R02099, EC 2.7.1.21). Catalysed by thymidine kinase: HF520_14235.
* Deoxyuridine <=> dUMP. dUMP + H2O <=> Deoxyuridine + Orthophosphate (R02102, EC 3.1.3.5). Catalysed by 5'/3'-nucleotidase: surE; 5'-nucleotidase / UDP-sugar diphosphatase: HF520_06615.
* Deoxyuridine <=> Uracil. Deoxyuridine + Orthophosphate <=> Uracil + 2-Deoxy-D-ribose 1-phosphate (R02484, EC 2.4.2.2, 2.4.2.1). Catalysed by pyrimidine-nucleoside phosphorylase: HF520_09465; purine-nucleoside phosphorylase: HF520_09470; purine-nucleoside phosphorylase: deoD.
* (R)-S-Lactoylglutathione <=> Methylglyoxal. (R)-S-Lactoylglutathione <=> Glutathione + Methylglyoxal (R02530, EC 4.4.1.5). Catalysed by lactoylglutathione lyase: HF520_02835, HF520_06630.
* beta-D-Fructose 6-phosphate <=> alpha-D-Glucose 6-phosphate. alpha-D-Glucose 6-phosphate <=> beta-D-Fructose 6-phosphate (R02740, EC 5.3.1.9). Catalysed by glucose-6-phosphate isomerase: HF520_14815.
* 2-Deoxy-D-ribose 1-phosphate <=> 2-Deoxy-D-ribose 5-phosphate (R02749, EC 5.4.2.7). Catalysed by phosphopentomutase: HF520_09475.
* 2-Deoxy-D-ribose 5-phosphate <=> D-Glyceraldehyde 3-phosphate. 2-Deoxy-D-ribose 5-phosphate <=> D-Glyceraldehyde 3-phosphate + Acetaldehyde (R01066, EC 4.1.2.4). Catalysed by deoxyribose-phosphate aldolase: deoC (HF520_10190).
* 2-Deoxy-D-ribose 5-phosphate <=> Deoxyribose. 2-Deoxy-D-ribose 5-phosphate + ADP <=> Deoxyribose + ATP (R02750, EC 2.7.1.15). Catalysed by ribokinase: rbsK.
* 3-Oxoacyl-[acyl-carrier protein] <=> (3R)-3-Hydroxyacyl-[acyl-carrier protein]. (3R)-3-Hydroxyacyl-[acyl-carrier protein] + NADP+ <=> 3-Oxoacyl-[acyl-carrier protein] + NADPH + H+ (R02767, EC 1.1.1.100). Catalysed by 3-oxoacyl-[acyl-carrier protein] reductase: HF520_04415, HF520_05630, fabG.
* (3R)-3-Hydroxyacyl-[acyl-carrier protein] <=> trans-2,3-Dehydroacyl-[acyl-carrier protein]. (3R)-3-Hydroxyacyl-[acyl-carrier protein] <=> trans-2,3-Dehydroacyl-[acyl-carrier protein] + H2O (R10208, EC 4.2.1.59). Catalysed by 3-hydroxyacyl-[acyl-carrier-protein] dehydratase: fabZ.
* UDP-N-acetylmuramoyl-L-alanine <=> UDP-N-acetylmuramoyl-L-alanyl-D-glutamate. ATP + UDP-N-acetylmuramoyl-L-alanine + D-Glutamate <=> ADP + Orthophosphate + UDP-N-acetylmuramoyl-L-alanyl-D-glutamate (R02783, EC 6.3.2.9). Catalysed by UDP-N-acetylmuramoylalanine--D-glutamate ligase: HF520_10075.
* UDP-N-acetylmuramoyl-L-alanyl-gamma-D-glutamyl-L-lysine <=> UDPMurNAc(oyl-L-Ala-D-gamma-Glu-L-Lys-D-Ala-D-Ala). ATP + UDP-N-acetylmuramoyl-L-alanyl-gamma-D-glutamyl-L-lysine + D-Alanyl-D-alanine <=> ADP + Orthophosphate + UDPMurNAc(oyl-L-Ala-D-gamma-Glu-L-Lys-D-Ala-D-Ala) (R04573, EC 6.3.2.10). Catalysed by UDP-N-acetylmuramoyl-tripeptide--D-alanyl-D-alanine ligase: HF520_10085.
* UDPMurNAc(oyl-L-Ala-D-gamma-Glu-L-Lys-D-Ala-D-Ala) <=> MurAc(oyl-L-Ala-D-gamma-Glu-L-Lys-D-Ala-D-Ala)-diphospho-undecaprenol. UDPMurNAc(oyl-L-Ala-D-gamma-Glu-L-Lys-D-Ala-D-Ala) + di-trans,poly-cis-Undecaprenyl phosphate <=> UMP + MurAc(oyl-L-Ala-D-gamma-Glu-L-Lys-D-Ala-D-Ala)-diphospho-undecaprenol (R05629, EC 2.7.8.13). Catalysed by phospho-N-acetylmuramoyl-pentapeptide-transferase: HF520_10080.
* MurAc(oyl-L-Ala-D-gamma-Glu-L-Lys-D-Ala-D-Ala)-diphospho-undecaprenol <=> Undecaprenyl-diphospho-N-acetylmuramoyl-(N-acetylglucosamine)-L-alanyl-gamma-D-glutamyl-L-lysyl-D-alanyl-D-alanine. MurAc(oyl-L-Ala-D-gamma-Glu-L-Lys-D-Ala-D-Ala)-diphospho-undecaprenol + UDP-N-acetyl-alpha-D-glucosamine <=> Undecaprenyl-diphospho-N-acetylmuramoyl-(N-acetylglucosamine)-L-alanyl-gamma-D-glutamyl-L-lysyl-D-alanyl-D-alanine + UDP (R05662, EC 2.4.1.227). Catalysed by UDP-N-acetylglucosamine--N-acetylmuramyl-(pentapeptide) pyrophosphoryl-undecaprenol N-acetylglucosamine transferase: murG.
* Pantetheine <=> Pantetheine 4'-phosphate. ATP + Pantetheine <=> ADP + Pantetheine 4'-phosphate (R02971, EC 2.7.1.33). Catalysed by type III pantothenate kinase: HF520_12710.
* 3-Mercaptolactate <=> Mercaptopyruvate. 3-Mercaptolactate + NAD+ <=> Mercaptopyruvate + NADH + H+ (R03104, EC 1.1.1.27). Catalysed by L-lactate dehydrogenase: HF520_07185.
* UDP-N-acetylmuramoyl-L-alanine <=> UDP-N-acetylmuramate. ATP + UDP-N-acetylmuramate + L-Alanine <=> ADP + Orthophosphate + UDP-N-acetylmuramoyl-L-alanine (R03193, EC 6.3.2.8). Catalysed by UDP-N-acetylmuramate--alanine ligase: HF520_14115.
* 4-Trimethylammoniobutanal <=> 4-Trimethylammoniobutanoate. 4-Trimethylammoniobutanal + NAD+ + H2O <=> 4-Trimethylammoniobutanoate + NADH + H+ (R03283, EC 1.2.1.3). Catalysed by aldehyde dehydrogenase (NAD+): HF520_07975.
* 3'-AMP <=> Adenosine. 3'-AMP + H2O <=> Adenosine + Orthophosphate (R01562, EC 3.1.3.6). Catalysed by 5'/3'-nucleotidase: surE.
* 3'-UMP <=> Uridine. 3'-UMP + H2O <=> Uridine + Orthophosphate (R01877, EC 3.1.3.6). Catalysed by 5'/3'-nucleotidase: surE.
* Carbamate <=> Carbamoyl phosphate. ATP + Carbamate <=> ADP + Carbamoyl phosphate (R01395, EC 6.3.5.5). Catalysed by carbamoyl-phosphate synthase large subunit: carB; carbamoyl-phosphate synthase small subunit: carA.
* D-Allose 6-phosphate <=> D-Allulose 6-phosphate (R09030, EC 5.3.1.6). Catalysed by ribose 5-phosphate isomerase B: rpiB.
* Hydrogen selenide <=> Selenophosphoric acid. ATP + Hydrogen selenide + H2O <=> AMP + Selenophosphoric acid + Orthophosphate (R03595, EC 2.7.9.3). Catalysed by selenide, water dikinase: selD (HF520_03055).
* Selenophosphoric acid <=> L-Selenocysteinyl-tRNA(Sec). L-Seryl-tRNA(Sec) + Selenophosphoric acid <=> L-Selenocysteinyl-tRNA(Sec) + Orthophosphate (R08219, EC 2.9.1.1). Catalysed by L-seryl-tRNA(Ser) seleniumtransferase: HF520_03060.
* Glutaminyl-tRNA <=> L-Glutamine. ATP + L-Glutamine + tRNA(Gln) <=> AMP + Diphosphate + Glutaminyl-tRNA (R03652, EC 6.1.1.18). Catalysed by glutaminyl-tRNA synthetase: HF520_06815.
* L-Glutamyl-tRNA(Gln) <=> L-Glutamate. ATP + L-Glutamate + tRNA(Gln) <=> AMP + Diphosphate + L-Glutamyl-tRNA(Gln) (R03651, EC 6.1.1.24). Catalysed by nondiscriminating glutamyl-tRNA synthetase: HF520_13635.
* 3'-CMP <=> Cytidine. 3'-CMP + H2O <=> Cytidine + Orthophosphate (R02370, EC 3.1.3.6). Catalysed by 5'/3'-nucleotidase: surE.
* 2-Methylbut-2-enoyl-CoA <=> (S)-2-Methylbutanoyl-CoA. (S)-2-Methylbutanoyl-CoA + Acceptor <=> 2-Methylbut-2-enoyl-CoA + Reduced acceptor (R03172, EC 1.3.8.1). Catalysed by butyryl-CoA dehydrogenase: HF520_07045.
* O-1-Alk-1-enyl-2-acyl-sn-glycero-3-phosphoethanolamine <=> 1-Alkenyl-2-acylglycerol. O-1-Alk-1-enyl-2-acyl-sn-glycero-3-phosphoethanolamine + H2O <=> 1-Alkenyl-2-acylglycerol + Ethanolamine phosphate (R07381, EC 3.1.4.3). Catalysed by phospholipase C: HF520_11080.
* GM3 <=> Lactosylceramide. Lactosylceramide + N-Acetylneuraminate <=> GM3 + H2O (R03491, EC 3.2.1.18). Catalysed by sialidase-1: HF520_08215.
* 5-Hydroxyindoleacetaldehyde <=> 5-Hydroxyindoleacetate. 5-Hydroxyindoleacetaldehyde + NAD+ + H2O <=> 5-Hydroxyindoleacetate + H+ + NADH (R04903, EC 1.2.1.3). Catalysed by aldehyde dehydrogenase (NAD+): HF520_07975.
* L-Selenocystathionine <=> Selenohomocysteine. L-Selenocystathionine + H2O <=> Selenohomocysteine + Ammonia + Pyruvate (R04941, EC 4.4.1.13). Catalysed by cysteine-S-conjugate beta-lyase: HF520_01550, HF520_06550, HF520_06665.
* Selenohomocysteine <=> L-Selenomethionine. Selenohomocysteine + 5-Methyltetrahydropteroyltri-L-glutamate <=> L-Selenomethionine + Tetrahydropteroyltri-L-glutamate (R09365, EC 2.1.1.13). Catalysed by 5-methyltetrahydrofolate--homocysteine methyltransferase: HF520_12865.
* L-Selenomethionine <=> Selenomethionyl-tRNA(Met). ATP + L-Selenomethionine + tRNA(Met) <=> AMP + Diphosphate + Selenomethionyl-tRNA(Met) (R04773, EC 6.1.1.10). Catalysed by methionyl-tRNA synthetase: metG (HF520_14080).
* Guanosine 3'-phosphate <=> Guanosine. Guanosine 3'-phosphate + H2O <=> Guanosine + Orthophosphate (R02148, EC 3.1.3.6). Catalysed by 5'/3'-nucleotidase: surE.
* trans-3-Chloroacrylic acid <=> trans-3-Chloroallyl aldehyde. trans-3-Chloroallyl aldehyde + H2O <=> trans-3-Chloroacrylic acid + 2 H+ (R05237, EC 1.2.1.3). Catalysed by aldehyde dehydrogenase (NAD+): HF520_07975.
* trans-3-Chloroallyl aldehyde <=> trans-3-Chloro-2-propene-1-ol. trans-3-Chloro-2-propene-1-ol + NAD+ <=> trans-3-Chloroallyl aldehyde + NADH + H+ (R05233, EC 1.1.1.1). Catalysed by acetaldehyde dehydrogenase / alcohol dehydrogenase: adhE.
* cis-3-Chloroacrylic acid <=> cis-3-Chloroallyl aldehyde. cis-3-Chloroallyl aldehyde + H2O <=> cis-3-Chloroacrylic acid + 2 H+ (R05238, EC 1.2.1.3). Catalysed by aldehyde dehydrogenase (NAD+): HF520_07975.
* cis-3-Chloroallyl aldehyde <=> cis-3-Chloro-2-propene-1-ol. cis-3-Chloro-2-propene-1-ol + NAD+ <=> cis-3-Chloroallyl aldehyde + NADH + H+ (R05234, EC 1.1.1.1). Catalysed by acetaldehyde dehydrogenase / alcohol dehydrogenase: adhE.
* Chloroacetic acid <=> Chloroacetaldehyde. Chloroacetaldehyde + NAD+ + H2O <=> Chloroacetic acid + NADH + H+ (R05286, EC 1.2.1.3). Catalysed by aldehyde dehydrogenase (NAD+): HF520_07975.
* Chloroacetic acid <=> Glycolate. Chloroacetic acid + H2O <=> Glycolate + Hydrochloric acid (R05287, EC 3.8.1.2). Catalysed by 2-haloacid dehalogenase: HF520_05150.
* D-Galactarate <=> 5-Dehydro-4-deoxy-D-glucarate. D-Galactarate <=> 5-Dehydro-4-deoxy-D-glucarate + H2O (R05608, EC 4.2.1.42). Catalysed by galactarate dehydratase: garD (HF520_00090).
* Cobalt-precorrin 3 <=> Cobalt-precorrin 4. Cobalt-precorrin 3 + S-Adenosyl-L-methionine <=> Cobalt-precorrin 4 + S-Adenosyl-L-homocysteine (R05809, EC 2.1.1.131). Catalysed by precorrin-3B C17-methyltransferase / cobalt-factor III methyltransferase: cobJ.
* L-Allothreonine <=> Glycine. L-Allothreonine <=> Glycine + Acetaldehyde (R06171, EC 4.1.2.48). Catalysed by threonine aldolase: HF520_13025.
* (R)-Lipoate <=> Lipoyl-AMP. ATP + (R)-Lipoate <=> Diphosphate + Lipoyl-AMP (R07770, EC 6.3.1.20). Catalysed by lipoate---protein ligase: HF520_07480.
* N-Acetyl-D-galactosamine <=> N-Acetyl-D-galactosamine 6-phosphate. N-Acetyl-D-galactosamine + Protein N(pi)-phospho-L-histidine <=> N-Acetyl-D-galactosamine 6-phosphate + Protein histidine (R08366, EC 2.7.1.-). Catalysed by N-acetylgalactosamine PTS system EIIA component: HF520_14410; N-acetylgalactosamine PTS system EIIB component: agaB (HF520_14415); N-acetylgalactosamine PTS system EIIC component: HF520_14420; N-acetylgalactosamine PTS system EIID component: HF520_14425.
* D-Galactosamine <=> D-Galactosamine 6-phosphate. D-Galactosamine + Protein N(pi)-phospho-L-histidine <=> D-Galactosamine 6-phosphate + Protein histidine (R08367, EC 2.7.1.-). Catalysed by N-acetylgalactosamine PTS system EIIA component: HF520_14410.
* Linamarin <=> Acetone cyanohydrin. Linamarin + H2O <=> Acetone cyanohydrin + beta-D-Glucose (R10040, EC 3.2.1.21). Catalysed by beta-glucosidase: HF520_00675, HF520_04315.
* (S)-2-Aminobutanoate <=> 2-Oxobutanoate. (S)-2-Aminobutanoate + 2-Oxoglutarate <=> 2-Oxobutanoate + L-Glutamate (R10991, EC 2.6.1.42). Catalysed by branched-chain amino acid aminotransferase: HF520_05000.
* (S)-2-Aminobutanoate <=> gamma-L-Glutamyl-L-2-aminobutyrate. ATP + L-Glutamate + (S)-2-Aminobutanoate <=> ADP + Orthophosphate + gamma-L-Glutamyl-L-2-aminobutyrate (R10993, EC 6.3.2.2). Catalysed by glutamate---cysteine ligase: gshAB.
* (R)-Lipoate <=> Enzyme N6-(lipoyl)lysine. ATP + (R)-Lipoate + [Lipoyl-carrier protein]-L-lysine <=> Protein N6-(lipoyl)lysine + AMP + Diphosphate (R11143, EC 6.3.1.20). Catalysed by lipoate---protein ligase: HF520_07480.
* Acyl-[acyl-carrier protein] <=> Acyl phosphate. Acyl-[acyl-carrier protein] + Orthophosphate <=> Acyl phosphate + Acyl-carrier protein (R12240, EC 2.3.1.274). Catalysed by phosphate acyltransferase: plsX (HF520_09625).
* (R)-Lipoate <=> Lipoylprotein. ATP + (R)-Lipoate + Glycine cleavage system H <=> Lipoylprotein + AMP + Diphosphate (R12433, EC 6.3.1.20). Catalysed by lipoate---protein ligase: HF520_07480.
* Dihydrolipoate <=> Dihydrolipoyl-AMP. ATP + Dihydrolipoate <=> Dihydrolipoyl-AMP + Diphosphate (R12434). Catalysed by lipoate---protein ligase: HF520_07480.
* Daidzin <=> Daidzein. Daidzin + H2O <=> Daidzein + beta-D-Glucose (R13051, EC 3.2.1.21). Catalysed by beta-glucosidase: HF520_00675, HF520_04315.
* Acyl-[acyl-carrier protein] + Malonyl-[acyl-carrier protein] <=> 3-Oxoacyl-[acyl-carrier protein] + CO2 + Acyl-carrier protein (R02768, EC 2.3.1.179). Catalysed by 3-oxoacyl-[acyl-carrier-protein] synthase II: fabF.

[Other genes on the map]
* atpB (HF520_14285): F0F1 ATP synthase subunit A [K02108]
* atpF (HF520_14295): F0F1 ATP synthase subunit B [K02109]
* atpE (HF520_14290): ATP synthase F0 subunit C [K02110]
* HF520_14305: F0F1 ATP synthase subunit alpha [K02111; EC 7.1.2.2, 7.2.2.1]
* atpD (HF520_14315): F0F1 ATP synthase subunit beta [K02112; EC 7.1.2.2, 7.2.2.1]
* HF520_14300: F0F1 ATP synthase subunit delta [K02113]
* atpC (HF520_14320): ATP synthase F1 subunit epsilon [K02114]
* atpG (HF520_14310): ATP synthase F1 subunit gamma [K02115]
* nagB (HF520_02395): glucosamine-6-phosphate deaminase [K02564; EC 3.5.99.6]
* HF520_11105: penicillin-binding protein [K05366; EC 2.4.99.28, 3.4.16.4]
* HF520_02900: penicillin-binding protein [K05515; EC 3.4.16.4]
* HF520_09440: penicillin-binding protein 2 [K05515; EC 3.4.16.4]
* HF520_03045: D-alanyl-D-alanine carboxypeptidase [K07258; EC 3.4.16.4]
* HF520_04720: D-alanyl-D-alanine carboxypeptidase [K07258; EC 3.4.16.4]
* HF520_09185: D-alanyl-D-alanine carboxypeptidase [K07258; EC 3.4.16.4]
* HF520_10090: stage V sporulation protein D [K08384]
* HF520_04445: hypothetical protein [K28013; EC 4.3.1.12]

[Modules complete in this genome]
* Lysine biosynthesis, DAP aminotransferase pathway, aspartate => lysine (M00527)
* Cysteine biosynthesis, serine => cysteine (M00021)
* Shikimate pathway, phosphoenolpyruvate + erythrose-4P => chorismate (M00022)
* Polyamine biosynthesis, arginine => agmatine => putrescine => spermidine (M00133)
* Glycolysis, core module involving three-carbon compounds (M00002)
* PRPP biosynthesis, ribose-5P => PRPP (M00005)
* Glycolysis (Embden-Meyerhof pathway), glucose => pyruvate (M00001)
* Reductive acetyl-CoA pathway (Wood-Ljungdahl pathway) (M00377)
* Pentose phosphate pathway, non-oxidative phase, fructose-6P => ribose-5P (M00007)
* Proline biosynthesis, glutamate => proline (M00015)
* Threonine biosynthesis, aspartate => homoserine => threonine (M00018)
* Coenzyme A biosynthesis, pantothenate => CoA (M00120)
* UDP-Glc biosynthesis, Glc => UDP-Glc (M00549)
* Galacturonate degradation, bacteria, galacturonate => pyruvate + glyceraldehyde-3P (M00631)
* F-type ATPase, prokaryotes and chloroplasts (M00157)
* Phosphate acetyltransferase-acetate kinase pathway, acetyl-CoA => acetate (M00579)
* Leucine biosynthesis, 2-oxoisovalerate => 2-oxoisocaproate (M00432)
* Fatty acid biosynthesis, initiation (M00082)
* Fatty acid biosynthesis, elongation (M00083)
* Pyruvate oxidation, pyruvate => acetyl-CoA (M00307)
* Glycogen biosynthesis, glucose-1P => glycogen/starch (M00854)
* UDP-GlcNAc biosynthesis, prokaryotes, Fru-6P => UDP-GlcNAc (M00909)
* Thiamine salvage pathway, HMP/HET => TMP (M00899)
* Cobalamin biosynthesis, anaerobic, uroporphyrinogen III => sirohydrochlorin => cobyrinate a,c-diamide (M00924)
* UDP-MurNAc biosynthesis, Fru-6P => UDP-MurNAc (M00995)
* GDP-L-Fuc biosynthesis, GDP-Man => GDP-L-Fuc (M01016)
* Sulfur reduction, sulfur => sulfide (M00986)

[Related pathways]
* Glycolysis / Gluconeogenesis; Citrate cycle (TCA cycle); Pentose phosphate pathway; Pentose and glucuronate interconversions; Fructose and mannose metabolism; Galactose metabolism; Ascorbate and aldarate metabolism; Fatty acid biosynthesis; Fatty acid degradation; Secondary bile acid biosynthesis; Oxidative phosphorylation; Arginine biosynthesis; Purine metabolism; Pyrimidine metabolism; Alanine, aspartate and glutamate metabolism; Glycine, serine and threonine metabolism; Monobactam biosynthesis; Cysteine and methionine metabolism; Valine, leucine and isoleucine degradation; Valine, leucine and isoleucine biosynthesis; Lysine biosynthesis; Lysine degradation; Arginine and proline metabolism; Carbapenem biosynthesis; Histidine metabolism; Tyrosine metabolism; Tryptophan metabolism; Phenylalanine, tyrosine and tryptophan biosynthesis; Novobiocin biosynthesis; beta-Alanine metabolism; Taurine and hypotaurine metabolism; Selenocompound metabolism; Cyanoamino acid metabolism; D-Amino acid metabolism; Glutathione metabolism; Starch and sucrose metabolism; Other glycan degradation; Amino sugar and nucleotide sugar metabolism; Streptomycin biosynthesis; O-Antigen nucleotide sugar biosynthesis; O-Antigen repeat unit biosynthesis; Exopolysaccharide biosynthesis; Peptidoglycan biosynthesis; Teichoic acid biosynthesis; Glycerolipid metabolism; Inositol phosphate metabolism; Glycerophospholipid metabolism; Sphingolipid metabolism; Pyruvate metabolism; Chloroalkane and chloroalkene degradation; Naphthalene degradation; Glyoxylate and dicarboxylate metabolism; Propanoate metabolism; Butanoate metabolism; C5-Branched dibasic acid metabolism; One carbon pool by folate; Methane metabolism; Carbon fixation by Calvin cycle; Other carbon fixation pathways; Thiamine metabolism; Riboflavin metabolism; Vitamin B6 metabolism; Nicotinate and nicotinamide metabolism; Pantothenate and CoA biosynthesis; Biotin metabolism; Lipoic acid metabolism; Folate biosynthesis; Porphyrin metabolism; Terpenoid backbone biosynthesis; Carotenoid biosynthesis; Nitrogen metabolism; Sulfur metabolism; Degradation of flavonoids; Biosynthesis of various plant secondary metabolites
